Vitamin B6 metabolism in Cryptobacterium sp. CAG:338
Subsystem of 1262868.0 (lanl/friendlyNets), a genome-scale metabolic model of Cryptobacterium sp. CAG:338. It holds 5 reactions and 3 genes.
The model file names no subsystems; reactions are grouped by the subsystem or pathway that their identifiers have in BiGG, VMH, KEGG or MetaCyc, so a group may be only a fragment of its pathway.

- Pyridoxal + ATP => Pyridoxal phosphate + ADP + H+ in the cytosol. ATP:pyridoxal 5'-phosphotransferase (EC 2.7.1.35), encoded by CDD75690.1.
- 4-(Phosphonooxy)-threonine + H2O => 4-Hydroxy-L-threonine + Phosphate in the cytosol. O-Phospho-4-hydroxy-L-threonine phospho-lyase (adding water) (EC 4.2.3.1), encoded by CDD78174.1.
- Pyridoxol + ATP => Pyridoxine phosphate + ADP + H+ in the cytosol. ATP:pyridoxine 5'-phosphotransferase (EC 2.7.1.-, 2.7.1.35), encoded by CDD75690.1.
- PM + ATP => Pyridoxamine phosphate + ADP + H+ in the cytosol. ATP:pyridoxal 5'-phosphotransferase (EC 2.7.1.35), encoded by CDD75690.1.
- 2-Oxoglutarate + 4-(Phosphonooxy)-threonine <=> 2-Oxo-3-hydroxy-4-phosphobutanoate + L-Glutamate in the cytosol. O-Phospho-4-hydroxy-L-threonine:2-oxoglutarate aminotransferase (EC 2.6.1.52), encoded by CDD77746.1.